Metabolic pathways - Entamoeba invadens (part 2 of 3)
KEGG pathway eiv01100
Organism: Entamoeba invadens (Eukaryotes > Protists > Amoebozoa > Entamoeba)
Projected from a reference pathway through KEGG orthologs, so not all of it need apply to this organism.

Further reactions:
* Thiamine <=> Thiamin diphosphate. ATP + Thiamine <=> AMP + Thiamin diphosphate (R00619, EC 2.7.6.2). Catalysed by thiamine pyrophosphokinase: EIN_034070.
* 2-trans,6-trans-Farnesal <=> Farnesoic acid. 2-trans,6-trans-Farnesal + NAD+ + H2O <=> Farnesoic acid + NADH + H+ (R08146, EC 1.2.1.3). Catalysed by aldehyde dehydrogenase (NAD+): EIN_024050.
* Uracil <=> 5,6-Dihydrouracil. 5,6-Dihydrouracil + NADP+ <=> Uracil + NADPH + H+ (R00978, EC 1.3.1.2). Catalysed by dihydropyrimidine dehydrogenase (NADP+): EIN_151150.
* Thymine <=> (R)-5,6-Dihydrothymine. (R)-5,6-Dihydrothymine + NADP+ <=> Thymine + NADPH + H+ (R01415, EC 1.3.1.2). Catalysed by dihydropyrimidine dehydrogenase (NADP+): EIN_151150.
* L-Threonine <=> 2-Oxobutanoate. L-Threonine <=> 2-Oxobutanoate + Ammonia (R00996, EC 4.3.1.19). Catalysed by threonine dehydratase: EIN_080010, EIN_118190, EIN_175580.
* (Gal)1 (GlcNAc)2 (S)1 <=> (Gal)1 (GlcNAc)1 (S)1. G13074 + H2O <=> G01391 + N-Acetyl-D-glucosamine (R07809, EC 3.2.1.52). Catalysed by hexosaminidase: EIN_135640, EIN_146040, EIN_327280.
* (Gal)1 (GlcNAc)2 (S)2 <=> (Gal)1 (GlcNAc)1 (S)1. G13073 + H2O <=> G01391 + N-Acetyl-D-glucosamine 6-sulfate (R07810, EC 3.2.1.52). Catalysed by hexosaminidase: EIN_135640, EIN_146040, EIN_327280.
* S-Adenosyl-L-homocysteine <=> S-Ribosyl-L-homocysteine. S-Adenosyl-L-homocysteine + H2O <=> S-Ribosyl-L-homocysteine + Adenine (R00194, EC 3.2.2.9). Catalysed by adenosylhomocysteine nucleosidase: EIN_344620.
* Ammonia <=> L-Glutamine. ATP + L-Glutamate + Ammonia <=> ADP + Orthophosphate + L-Glutamine (R00253, EC 6.3.1.2). Catalysed by glutamine synthetase: EIN_134720, EIN_284040.
* (2R)-O-Phospho-3-sulfolactate <=> (2R)-3-Sulfolactate. (2R)-O-Phospho-3-sulfolactate + H2O <=> (2R)-3-Sulfolactate + Orthophosphate (R05789, EC 3.1.3.71). Catalysed by 2-phosphosulfolactate phosphatase: EIN_377190.
* (2R)-3-Sulfolactate <=> 3-Sulfopyruvate. (2R)-3-Sulfolactate + NAD+ <=> 3-Sulfopyruvate + NADH + H+ (R07136, EC 1.1.1.37). Catalysed by malate dehydrogenase: EIN_018580, EIN_498870.
* L-Tyrosine <=> 3-(4-Hydroxyphenyl)pyruvate. L-Tyrosine + 2-Oxoglutarate <=> 3-(4-Hydroxyphenyl)pyruvate + L-Glutamate (R00734, EC 2.6.1.1). Catalysed by aspartate aminotransferase: EIN_222350, EIN_248130.
* Pantothenate <=> D-4'-Phosphopantothenate. ATP + Pantothenate <=> ADP + D-4'-Phosphopantothenate (R03018, EC 2.7.1.33). Catalysed by type II pantothenate kinase: EIN_025650.
* Dephospho-CoA <=> CoA. ATP + Dephospho-CoA <=> ADP + CoA (R00130, EC 2.7.1.24). Catalysed by dephospho-CoA kinase: EIN_248830, EIN_430660.
* (Glc)2 (GlcNAc)2 (Man)9 (Asn)1 <=> (Glc)1 (GlcNAc)2 (Man)9 (Asn)1. H2O + G00171 <=> D-Glucose + G00010 (R05980, EC 3.2.1.207). Catalysed by mannosyl-oligosaccharide alpha-1,3-glucosidase: EIN_176820.
* (Glc)1 (GlcNAc)2 (Man)9 (Asn)1 <=> (GlcNAc)2 (Man)9 (Asn)1. H2O + G00010 <=> D-Glucose + G00011 (R05981, EC 3.2.1.207). Catalysed by mannosyl-oligosaccharide alpha-1,3-glucosidase: EIN_176820.
* L-Serine <=> Pyruvate. L-Serine <=> Pyruvate + Ammonia (R00220, EC 4.3.1.19). Catalysed by threonine dehydratase: EIN_080010, EIN_118190, EIN_175580.
* 3-Aminopropanal <=> beta-Alanine. 3-Aminopropanal + NAD+ + H2O <=> beta-Alanine + NADH + H+ (R00904, EC 1.2.1.3). Catalysed by aldehyde dehydrogenase (NAD+): EIN_024050.
* N-Acetyl-alpha-D-galactosamine 1-phosphate <=> UDP-N-acetyl-D-galactosamine. UTP + N-Acetyl-alpha-D-galactosamine 1-phosphate <=> Diphosphate + UDP-N-acetyl-D-galactosamine (R10183, EC 2.7.7.83). Catalysed by UDP-N-acetylglucosamine/UDP-N-acetylgalactosamine diphosphorylase: EIN_173290, EIN_173310, EIN_381360.
* 1D-myo-Inositol 3-phosphate <=> myo-Inositol. 1D-myo-Inositol 3-phosphate + H2O <=> myo-Inositol + Orthophosphate (R01187, EC 3.1.3.25). Catalysed by myo-inositol-1(or 4)-monophosphatase: EIN_222910.
* N4-Acetylaminobutanal <=> 4-Acetamidobutanoate. N4-Acetylaminobutanal + NAD+ + H2O <=> 4-Acetamidobutanoate + NADH + H+ (R05050, EC 1.2.1.3). Catalysed by aldehyde dehydrogenase (NAD+): EIN_024050.
* (S)-1-Pyrroline-5-carboxylate <=> L-Proline. L-Proline + NADP+ <=> (S)-1-Pyrroline-5-carboxylate + NADPH + H+ (R01251, EC 1.5.1.2). Catalysed by pyrroline-5-carboxylate reductase: EIN_475930.
* Sulfate <=> Adenylyl sulfate. ATP + Sulfate <=> Diphosphate + Adenylyl sulfate (R00529, EC 2.7.7.4). Catalysed by sulfate adenylyltransferase: EIN_234800, EIN_523750.
* 1-Acyl-sn-glycerol 3-phosphate <=> Phosphatidate. Phosphatidate + CoA <=> 1-Acyl-sn-glycerol 3-phosphate + Acyl-CoA (R02241, EC 2.3.1.51). Catalysed by lysophospholipid acyltransferase: EIN_065200, EIN_186450, EIN_274690.
* 2,5-Dioxopentanoate <=> 2-Oxoglutarate. 2,5-Dioxopentanoate + NADP+ + H2O <=> 2-Oxoglutarate + NADPH + H+ (R00264, EC 1.2.1.3). Catalysed by aldehyde dehydrogenase (NAD+): EIN_024050.
* (S)-1-Pyrroline-5-carboxylate <=> L-Proline. L-Proline + NAD+ <=> (S)-1-Pyrroline-5-carboxylate + NADH + H+ (R01248, EC 1.5.1.2). Catalysed by pyrroline-5-carboxylate reductase: EIN_475930.
* Phenylpyruvate <=> L-Phenylalanine. L-Phenylalanine + 2-Oxoglutarate <=> Phenylpyruvate + L-Glutamate (R00694, EC 2.6.1.1). Catalysed by aspartate aminotransferase: EIN_222350, EIN_248130.
* 1-Acylglycerol <=> Glycerol. 1-Acylglycerol + H2O <=> Glycerol + Fatty acid (R01351, EC 3.1.1.23). Catalysed by acylglycerol lipase: EIN_054210, EIN_183220.
* Phosphatidate <=> CDP-diacylglycerol. CTP + Phosphatidate <=> Diphosphate + CDP-diacylglycerol (R01799, EC 2.7.7.41). Catalysed by phosphatidate cytidylyltransferase: EIN_112150.
* Hexadecanoic acid <=> Palmitoyl-CoA. ATP + Hexadecanoic acid + CoA <=> AMP + Palmitoyl-CoA + Diphosphate (R01280, EC 6.2.1.3). Catalysed by long-chain-fatty-acid---CoA ligase: EIN_023610, EIN_060840, EIN_126130, EIN_171040, EIN_181490, EIN_224280, EIN_251130, EIN_296550, EIN_296560, EIN_369440, EIN_380570, EIN_398130, EIN_404490, EIN_405550, EIN_498730.
* D-Ribose 5-phosphate <=> 5-Phospho-alpha-D-ribose 1-diphosphate. ATP + D-Ribose 5-phosphate <=> AMP + 5-Phospho-alpha-D-ribose 1-diphosphate (R01049, EC 2.7.6.1). Catalysed by ribose-phosphate pyrophosphokinase: EIN_188500, EIN_386490.
* (Glc)3 (GlcNAc)2 (Man)9 (PP-Dol)1 + Protein asparagine <=> Dolichyl diphosphate + (Glc)3 (GlcNAc)2 (Man)9 (Asn)1. Protein asparagine + G00008 <=> Dolichyl diphosphate + G00009 (R05976, EC 2.4.99.18). Catalysed by dolichyl-diphosphooligosaccharide---protein glycosyltransferase: EIN_404440, EIN_498120; dolichyl-diphosphooligosaccharide---protein glycosyltransferase subunit 1 (ribophorin I): EIN_153180, EIN_182430, EIN_380980; dolichyl-diphosphooligosaccharide---protein glycosyltransferase subunit DAD1/OST2: EIN_098480; dolichyl-diphosphooligosaccharide---protein glycosyltransferase subunit DDOST/WBP1: EIN_267350.
* CoA <=> Acyl-carrier protein. CoA + Apo-[acyl-carrier protein] <=> Adenosine 3',5'-bisphosphate + Acyl-carrier protein (R01625, EC 2.7.8.-). Catalysed by 4'-phosphopantetheinyl transferase: EIN_052940.
* Malonyl-CoA <=> Very-long-chain 3-oxoacyl-CoA. Very-long-chain acyl-CoA + Malonyl-CoA <=> Very-long-chain 3-oxoacyl-CoA + CO2 + CoA (R10825, EC 2.3.1.199). Catalysed by 3-ketoacyl-CoA synthase: EIN_065710, EIN_114200, EIN_371670.
* Carnosine <=> beta-Alanyl-N(pi)-methyl-L-histidine. S-Adenosyl-L-methionine + Carnosine <=> S-Adenosyl-L-homocysteine + beta-Alanyl-N(pi)-methyl-L-histidine (R02144, EC 2.1.1.22). Catalysed by carnosine N-methyltransferase: EIN_118310.
* 2-Oxoglutaramate <=> 2-Oxoglutarate. 2-Oxoglutaramate + H2O <=> 2-Oxoglutarate + Ammonia (R00269, EC 3.5.1.3). Catalysed by omega-amidase: EIN_370950.
* 2-Oxoglutarate <=> L-Glutamate. L-Glutamate + NAD+ + H2O <=> 2-Oxoglutarate + Ammonia + NADH + H+ (R00243, EC 1.4.1.2). Catalysed by glutamate dehydrogenase: EIN_181850, EIN_284140, EIN_475650.
* (4R)-4-Hydroxy-2-oxoglutarate <=> L-erythro-4-Hydroxyglutamate. L-erythro-4-Hydroxyglutamate + 2-Oxoglutarate <=> (4R)-4-Hydroxy-2-oxoglutarate + L-Glutamate (R05052, EC 2.6.1.1). Catalysed by aspartate aminotransferase: EIN_222350, EIN_248130.
* Pyridoxine <=> Pyridoxine phosphate. ATP + Pyridoxine <=> ADP + Pyridoxine phosphate (R01909, EC 2.7.1.35). Catalysed by pyridoxine kinase: EIN_230160.
* Acetaldehyde <=> Acetate. Acetaldehyde + NAD+ + H2O <=> Acetate + NADH + H+ (R00710, EC 1.2.1.3). Catalysed by aldehyde dehydrogenase (NAD+): EIN_024050.
* L-Cysteate <=> 3-Sulfopyruvate. L-Cysteate + 2-Oxoglutarate <=> 3-Sulfopyruvate + L-Glutamate (R02433, EC 2.6.1.1). Catalysed by aspartate aminotransferase: EIN_222350, EIN_248130.
* 3-Sulfinylpyruvate <=> 3-Sulfino-L-alanine. 3-Sulfino-L-alanine + 2-Oxoglutarate <=> 3-Sulfinylpyruvate + L-Glutamate (R02619, EC 2.6.1.1). Catalysed by aspartate aminotransferase: EIN_222350, EIN_248130.
* L-Cysteine + [Enzyme]-cysteine <=> [Enzyme]-S-sulfanylcysteine. [Enzyme]-cysteine + L-Cysteine <=> [Enzyme]-S-sulfanylcysteine + L-Alanine (R07460, EC 2.8.1.7). Catalysed by cysteine desulfurase: EIN_018650.
* Mercaptopyruvate <=> L-Cysteine. L-Cysteine + 2-Oxoglutarate <=> Mercaptopyruvate + Glutamate (R00896, EC 2.6.1.1). Catalysed by aspartate aminotransferase: EIN_222350, EIN_248130.
* Oxaloacetate <=> Phosphoenolpyruvate. Diphosphate + Oxaloacetate <=> Orthophosphate + Phosphoenolpyruvate + CO2 (R00346, EC 4.1.1.38). Catalysed by phosphoenolpyruvate carboxykinase (diphosphate): EIN_065890, EIN_129860.
* Phosphoenolpyruvate <=> Pyruvate. Nucleoside triphosphate + Pyruvate <=> NDP + Phosphoenolpyruvate (R02320, EC 2.7.1.40). Catalysed by pyruvate kinase: EIN_390300.
* (S)-Methylmalonate semialdehyde <=> Methylmalonate. (S)-Methylmalonate semialdehyde + NAD+ + H2O <=> Methylmalonate + NADH + H+ (R03869, EC 1.2.1.3). Catalysed by aldehyde dehydrogenase (NAD+): EIN_024050.
* Phosphatidylcholine <=> Phosphatidate. Phosphatidylcholine + H2O <=> Phosphatidate + Choline (R01310, EC 3.1.4.4). Catalysed by phospholipase D1/2: EIN_026170, EIN_335410.
* Phenylpyruvate <=> 2-Hydroxy-3-phenylpropenoate (R01378, EC 5.3.2.1). Catalysed by phenylpyruvate tautomerase: EIN_113870, EIN_174020.
* 3-(4-Hydroxyphenyl)pyruvate <=> 2-Hydroxy-3-(4-hydroxyphenyl)propenoate (R03342, EC 5.3.2.1). Catalysed by phenylpyruvate tautomerase: EIN_113870, EIN_174020.
* Mandelonitrile <=> Prunasin. Prunasin + H2O <=> Mandelonitrile + D-Glucose (R02558, EC 3.2.1.21). Catalysed by beta-glucosidase: EIN_306290, EIN_497460.
* Prunasin <=> Amygdalin. Prunasin + D-Glucose <=> Amygdalin + H2O (R02985, EC 3.2.1.21). Catalysed by beta-glucosidase: EIN_306290, EIN_497460.
* Quercetin <=> Isoquercitrin. Isoquercitrin + H2O <=> Quercetin + beta-D-Glucose (R13065, EC 3.2.1.21). Catalysed by beta-glucosidase: EIN_306290, EIN_497460.
* 2,3-Bisphospho-D-glycerate <=> 2-Phospho-D-glycerate. 2,3-Bisphospho-D-glycerate + H2O <=> 2-Phospho-D-glycerate + Orthophosphate (R09532, EC 3.1.3.80). Catalysed by multiple inositol-polyphosphate phosphatase / 2,3-bisphosphoglycerate 3-phosphatase: EIN_095610.
* D-Fructose 6-phosphate <=> D-Fructose 1,6-bisphosphate. Diphosphate + D-Fructose 6-phosphate <=> Orthophosphate + D-Fructose 1,6-bisphosphate (R00764, EC 2.7.1.90). Catalysed by diphosphate-dependent phosphofructokinase: EIN_344630.
* GMP <=> GDP. GDP + H2O <=> GMP + Orthophosphate (R00328, EC 3.6.1.6). Catalysed by soluble calcium-activated nucleotidase 1: EIN_023510, EIN_097870, EIN_313030, EIN_419280.
* Guanosine 3',5'-bis(diphosphate) <=> GDP. Guanosine 3',5'-bis(diphosphate) + H2O <=> GDP + Diphosphate (R00336, EC 3.1.7.2). Catalysed by guanosine-3',5'-bis(diphosphate) 3'-pyrophosphohydrolase: EIN_053370.
* GDP <=> GTP. GTP + Pyruvate <=> GDP + Phosphoenolpyruvate (R00430, EC 2.7.1.40). Catalysed by pyruvate kinase: EIN_390300.
* Xanthosine <=> Xanthine. Xanthosine + Orthophosphate <=> Xanthine + alpha-D-Ribose 1-phosphate (R02297, EC 2.4.2.1). Catalysed by purine-nucleoside phosphorylase: EIN_164200.
* dGTP <=> dGMP. dGTP + H2O <=> dGMP + Diphosphate (R01855, EC 3.6.1.-). Catalysed by XTP/dITP diphosphohydrolase: EIN_335440.
* Deoxyguanosine <=> dGMP. dGMP + H2O <=> Deoxyguanosine + Orthophosphate (R01968, EC 3.1.3.89). Catalysed by 5'-deoxynucleotidase: EIN_170830.
* Deoxyguanosine <=> Guanine. Deoxyguanosine + Orthophosphate <=> Guanine + 2-Deoxy-D-ribose 1-phosphate (R01969, EC 2.4.2.1). Catalysed by purine-nucleoside phosphorylase: EIN_164200.
* Adenosine <=> Adenine. Adenosine + Orthophosphate <=> Adenine + alpha-D-Ribose 1-phosphate (R01561, EC 2.4.2.1). Catalysed by purine-nucleoside phosphorylase: EIN_164200.
* dATP <=> dADP. dATP + Pyruvate <=> dADP + Phosphoenolpyruvate (R01138, EC 2.7.1.40). Catalysed by pyruvate kinase: EIN_390300.
* dADP <=> dAMP. ATP + dAMP <=> ADP + dADP (R01547, EC 2.7.4.3). Catalysed by adenylate kinase: EIN_064790; adenylate kinase: EIN_027040.
* dAMP <=> Deoxyadenosine. dAMP + H2O <=> Deoxyadenosine + Orthophosphate (R02088, EC 3.1.3.89). Catalysed by 5'-deoxynucleotidase: EIN_170830.
* Deoxyadenosine <=> Deoxyinosine. Deoxyadenosine + H2O <=> Deoxyinosine + Ammonia (R02556, EC 3.5.4.4). Catalysed by adenosine deaminase: EIN_419720.
* Deoxyadenosine <=> Adenine. Deoxyadenosine + Orthophosphate <=> Adenine + 2-Deoxy-D-ribose 1-phosphate (R02557, EC 2.4.2.1). Catalysed by purine-nucleoside phosphorylase: EIN_164200.
* Hypoxanthine <=> Deoxyinosine. Deoxyinosine + Orthophosphate <=> Hypoxanthine + 2-Deoxy-D-ribose 1-phosphate (R02748, EC 2.4.2.1). Catalysed by purine-nucleoside phosphorylase: EIN_164200.
* Dimethylallyl diphosphate <=> tRNA containing 6-isopentenyladenosine. Dimethylallyl diphosphate + tRNA adenine <=> Diphosphate + tRNA containing 6-isopentenyladenosine (R01122, EC 2.5.1.75). Catalysed by tRNA dimethylallyltransferase: EIN_098460.
* D-Fructose <=> D-Fructose 6-phosphate. ATP + D-Fructose <=> ADP + D-Fructose 6-phosphate (R00760, EC 2.7.1.1, 2.7.1.4). Catalysed by hexokinase: EIN_020650, EIN_064730; fructokinase: EIN_026440.
* D-Fructose 1-phosphate <=> Glycerone phosphate. D-Fructose 1-phosphate <=> Glycerone phosphate + D-Glyceraldehyde (R02568, EC 4.1.2.13). Catalysed by fructose-bisphosphate aldolase, class II: EIN_154890.
* alpha-D-Glucose <=> beta-D-Glucose (R01602, EC 5.1.3.3). Catalysed by aldose 1-epimerase: EIN_313270.
* beta-D-Glucose <=> beta-D-Glucose 6-phosphate. ATP + beta-D-Glucose <=> ADP + beta-D-Glucose 6-phosphate (R01600, EC 2.7.1.1). Catalysed by hexokinase: EIN_020650, EIN_064730.
* alpha-D-Glucose <=> Dextrin. Dextrin + H2O <=> D-Glucose + Dextrin (R01791, EC 3.2.1.10). Catalysed by oligo-1,6-glucosidase: EIN_374260.
* Cytidine <=> Uridine. Cytidine + H2O <=> Uridine + Ammonia (R01878, EC 3.5.4.5). Catalysed by cytidine deaminase: EIN_019150.
* Uracil <=> Pseudouridine 5'-phosphate. Uracil + D-Ribose 5-phosphate <=> Pseudouridine 5'-phosphate + H2O (R01055, EC 4.2.1.70). Catalysed by pseudouridylate synthase / pseudouridine kinase: EIN_155590.
* CMP <=> Cytidine. ATP + Cytidine <=> ADP + CMP (R00513, EC 2.7.1.48). Catalysed by uridine kinase: EIN_155030, EIN_283990, EIN_371000, EIN_410740.
* CMP <=> Cytidine. UTP + Cytidine <=> UDP + CMP (R00516). Catalysed by uridine kinase: EIN_155030, EIN_283990, EIN_371000, EIN_410740.
* CMP <=> Cytidine. GTP + Cytidine <=> GDP + CMP (R00517, EC 2.7.1.48). Catalysed by uridine kinase: EIN_155030, EIN_283990, EIN_371000, EIN_410740.
* CMP <=> Cytidine. dATP + Cytidine <=> dADP + CMP (R01548). Catalysed by uridine kinase: EIN_155030, EIN_283990, EIN_371000, EIN_410740.
* CMP <=> Cytidine. dGTP + Cytidine <=> dGDP + CMP (R02091). Catalysed by uridine kinase: EIN_155030, EIN_283990, EIN_371000, EIN_410740.
* CMP <=> Cytidine. dCTP + Cytidine <=> dCDP + CMP (R02371). Catalysed by uridine kinase: EIN_155030, EIN_283990, EIN_371000, EIN_410740.
* CMP <=> Cytidine. dUTP + Cytidine <=> dUDP + CMP (R02372). Catalysed by uridine kinase: EIN_155030, EIN_283990, EIN_371000, EIN_410740.
* CDP <=> CMP. ATP + CMP <=> ADP + CDP (R00512, EC 2.7.4.14). Catalysed by UMP-CMP kinase: EIN_025980.
* dCTP <=> dUTP. dCTP + H2O <=> dUTP + Ammonia (R02325, EC 3.5.4.13). Catalysed by dCTP deaminase: EIN_162170.
* dUDP <=> dUMP. ATP + dUMP <=> ADP + dUDP (R02098, EC 2.7.4.9). Catalysed by dTMP kinase: EIN_369540.
* UDP-N-acetyl-alpha-D-glucosamine <=> Chitin. UDP-N-acetyl-alpha-D-glucosamine + Chitin <=> UDP + Chitin (R02335, EC 2.4.1.16). Catalysed by chitin synthase: EIN_066020.
* Chitin <=> N-Acetyl-D-glucosamine. Chitin + H2O <=> N-Acetyl-D-glucosamine + Chitin (R01206, EC 3.2.1.14). Catalysed by chitinase: EIN_085570, EIN_096870, EIN_136020, EIN_404540, EIN_487670.
* Chitin <=> Chitobiose. Chitin + H2O <=> Chitobiose + Chitin (R02334, EC 3.2.1.14). Catalysed by chitinase: EIN_085570, EIN_096870, EIN_136020, EIN_404540, EIN_487670.
* Chitobiose <=> N-Acetyl-D-glucosamine. Chitobiose + H2O <=> 2 N-Acetyl-D-glucosamine (R00022, EC 3.2.1.52). Catalysed by hexosaminidase: EIN_135640, EIN_146040, EIN_327280.
* Hydroxyproline <=> L-1-Pyrroline-3-hydroxy-5-carboxylate. Hydroxyproline + NAD+ <=> L-1-Pyrroline-3-hydroxy-5-carboxylate + NADH + H+ (R03291, EC 1.5.1.2). Catalysed by pyrroline-5-carboxylate reductase: EIN_475930.
* Hydroxyproline <=> L-1-Pyrroline-3-hydroxy-5-carboxylate. Hydroxyproline + NADP+ <=> L-1-Pyrroline-3-hydroxy-5-carboxylate + NADPH + H+ (R03293, EC 1.5.1.2). Catalysed by pyrroline-5-carboxylate reductase: EIN_475930.
* alpha-D-Ribose 1-phosphate <=> D-Ribose 5-phosphate (R01057, EC 5.4.2.2). Catalysed by phosphoglucomutase: EIN_078960, EIN_410050.
* UMP <=> Uridine. UTP + Uridine <=> UDP + UMP (R00967). Catalysed by uridine kinase: EIN_155030, EIN_283990, EIN_371000, EIN_410740.
* UMP <=> Uridine. GTP + Uridine <=> GDP + UMP (R00968, EC 2.7.1.48). Catalysed by uridine kinase: EIN_155030, EIN_283990, EIN_371000, EIN_410740.
* UMP <=> Uridine. ITP + Uridine <=> IDP + UMP (R00970). Catalysed by uridine kinase: EIN_155030, EIN_283990, EIN_371000, EIN_410740.
* UMP <=> Uridine. dGTP + Uridine <=> dGDP + UMP (R01880). Catalysed by uridine kinase: EIN_155030, EIN_283990, EIN_371000, EIN_410740.
* UMP <=> Uridine. dTTP + Uridine <=> dTDP + UMP (R02097). Catalysed by uridine kinase: EIN_155030, EIN_283990, EIN_371000, EIN_410740.
* UMP <=> Uridine. dCTP + Uridine <=> dCDP + UMP (R02327). Catalysed by uridine kinase: EIN_155030, EIN_283990, EIN_371000, EIN_410740.
* UMP <=> Uridine. dUTP + Uridine <=> dUDP + UMP (R02332). Catalysed by uridine kinase: EIN_155030, EIN_283990, EIN_371000, EIN_410740.
* Thiamin diphosphate <=> Thiamin triphosphate. Thiamin diphosphate + ADP <=> Thiamin triphosphate + AMP (R11319, EC 2.7.4.3). Catalysed by adenylate kinase: EIN_064790.
* Inositol 1-phosphate <=> myo-Inositol. Inositol 1-phosphate + H2O <=> myo-Inositol + Orthophosphate (R01185, EC 3.1.3.25). Catalysed by myo-inositol-1(or 4)-monophosphatase: EIN_222910.
* myo-Inositol + CDP-diacylglycerol <=> 1-Phosphatidyl-D-myo-inositol. CDP-diacylglycerol + myo-Inositol <=> CMP + 1-Phosphatidyl-D-myo-inositol (R01802, EC 2.7.8.11). Catalysed by CDP-diacylglycerol--inositol 3-phosphatidyltransferase: EIN_230090.
* 1-Phosphatidyl-D-myo-inositol <=> 1-Phosphatidyl-1D-myo-inositol 3-phosphate. ATP + 1-Phosphatidyl-D-myo-inositol <=> ADP + 1-Phosphatidyl-1D-myo-inositol 3-phosphate (R03362, EC 2.7.1.137). Catalysed by phosphatidylinositol 3-kinase: EIN_065210.
* 1-Phosphatidyl-D-myo-inositol <=> 1-Phosphatidyl-1D-myo-inositol 3-phosphate. 1-Phosphatidyl-1D-myo-inositol 3-phosphate + H2O <=> 1-Phosphatidyl-D-myo-inositol + Orthophosphate (R03363, EC 3.1.3.64, 3.1.3.67). Catalysed by myotubularin: EIN_081970; phosphatidylinositol-3,4,5-trisphosphate 3-phosphatase and dual-specificity protein phosphatase PTEN: EIN_055950, EIN_097910, EIN_152750, EIN_373860, EIN_381740, EIN_390850.
* 1-Phosphatidyl-D-myo-inositol <=> 1-Phosphatidyl-1D-myo-inositol 4-phosphate. 1-Phosphatidyl-1D-myo-inositol 4-phosphate + H2O <=> 1-Phosphatidyl-D-myo-inositol + Orthophosphate (R11680, EC 3.1.3.-). Catalysed by phosphatidylinositol 4-phosphatase: EIN_141380, EIN_281960, EIN_424970.
* 1-Phosphatidyl-1D-myo-inositol 4-phosphate <=> 1-Phosphatidyl-D-myo-inositol 4,5-bisphosphate. 1-Phosphatidyl-D-myo-inositol 4,5-bisphosphate + H2O <=> 1-Phosphatidyl-1D-myo-inositol 4-phosphate + Orthophosphate (R04404, EC 3.1.3.36). Catalysed by inositol polyphosphate 5-phosphatase INPP5B/F: EIN_032610, EIN_185060, EIN_251770, EIN_254540, EIN_368140, EIN_411010.
* (GlcN)1 (Ino(acyl)-P)1 (Man)4 (EtN)1 (P)1 <=> (GlcN)1 (Ino(acyl)-P)1 (Man)4 (EtN)2 (P)2. Phosphatidylethanolamine + G00140 <=> 1,2-Diacyl-sn-glycerol + G00141 (R05923, EC 2.7.-.-). Catalysed by GPI ethanolamine phosphate transferase 3 subunit O: EIN_369680.
* Sucrose <=> D-Glucose + D-Fructose. Sucrose + H2O <=> D-Fructose + D-Glucose (R00801, EC 3.2.1.10). Catalysed by oligo-1,6-glucosidase: EIN_374260.
* Cellobiose <=> D-Glucose. Cellobiose + H2O <=> 2 D-Glucose (R00306, EC 3.2.1.21). Catalysed by beta-glucosidase: EIN_306290, EIN_497460.
* Cellodextrin <=> Cellobiose. Cellodextrin + (n-2) H2O <=> (n-2) D-Glucose + Cellobiose (R02887, EC 3.2.1.21). Catalysed by beta-glucosidase: EIN_306290, EIN_497460.
* beta-D-Glucoside <=> D-Glucose. beta-D-Glucoside + H2O <=> D-Glucose + ROH (R03527, EC 3.2.1.21). Catalysed by beta-glucosidase: EIN_306290, EIN_497460.
* D-Glucuronolactone <=> D-Glucarate. D-Glucuronolactone + NAD+ + 2 H2O <=> D-Glucarate + NADH + H+ (R02957, EC 1.2.1.3). Catalysed by aldehyde dehydrogenase (NAD+): EIN_024050.
* Indole-3-acetaldehyde <=> Indole-3-acetate. Indole-3-acetaldehyde + NAD+ + H2O <=> Indole-3-acetate + NADH + H+ (R02678, EC 1.2.1.3). Catalysed by aldehyde dehydrogenase (NAD+): EIN_024050.
* Nicotinate D-ribonucleotide <=> Nicotinate. Nicotinate D-ribonucleotide + Diphosphate + ADP + Orthophosphate <=> Nicotinate + 5-Phospho-alpha-D-ribose 1-diphosphate + ATP + H2O + H+ (R01724, EC 6.3.4.21). Catalysed by nicotinate phosphoribosyltransferase: EIN_296500.
* Nicotinate D-ribonucleotide <=> Deamino-NAD+. Deamino-NAD+ + H2O <=> AMP + Nicotinate D-ribonucleotide (R03004, EC 3.6.1.22). Catalysed by NAD+ diphosphatase: EIN_087660.
* Nicotinate D-ribonucleoside <=> Nicotinate. Nicotinate D-ribonucleoside + Orthophosphate <=> Nicotinate + alpha-D-Ribose 1-phosphate + H+ (R02295, EC 2.4.2.1). Catalysed by purine-nucleoside phosphorylase: EIN_164200.
* NAD+ <=> NADP+. ATP + NAD+ <=> ADP + NADP+ (R00104, EC 2.7.1.23). Catalysed by NAD+ kinase: EIN_066120.
* NAD+ <=> Nicotinamide. NAD+ + Histone N6-acetyl-L-lysine + H2O <=> Nicotinamide + Histone-L-lysine + O-Acetyl-ADP-ribose + H+ (R10633, EC 2.3.1.286). Catalysed by NAD-dependent protein deacetylase sirtuin 2: EIN_097040.
* NAD+ <=> Nicotinamide. NAD+ + Protein N6-acetyl-L-lysine + H2O <=> Nicotinamide + Protein lysine + O-Acetyl-ADP-ribose + H+ (R10634, EC 2.3.1.286). Catalysed by NAD-dependent protein deacetylase sirtuin 2: EIN_097040.
* dGDP <=> dGTP. dGTP + Pyruvate <=> dGDP + Phosphoenolpyruvate (R01858, EC 2.7.1.40). Catalysed by pyruvate kinase: EIN_390300.
* dGDP <=> dGMP. ATP + dGMP <=> ADP + dGDP (R02090, EC 2.7.4.8). Catalysed by guanylate kinase: EIN_316570.
* dCDP <=> dCMP. ATP + dCMP <=> ADP + dCDP (R01665, EC 2.7.4.14). Catalysed by UMP-CMP kinase: EIN_025980.
* Indole <=> L-Tryptophan. L-Tryptophan + H2O <=> Indole + Pyruvate + Ammonia (R00673, EC 4.1.99.1). Catalysed by tryptophanase: EIN_327340.
* Pyridoxamine phosphate <=> Pyridoxamine. ATP + Pyridoxamine <=> ADP + Pyridoxamine phosphate (R02493, EC 2.7.1.35). Catalysed by pyridoxine kinase: EIN_230160.
* O-Phospho-L-serine <=> L-Cysteine. O-Phospho-L-serine + Hydrogen sulfide <=> L-Cysteine + Orthophosphate (R07274, EC 2.5.1.47). Catalysed by cysteine synthase: EIN_002130, EIN_391090.
* Estrone <=> Estradiol-17beta. Estradiol-17beta + NAD+ <=> Estrone + NADH + H+ (R02352, EC 1.1.1.62). Catalysed by 17beta-estradiol 17-dehydrogenase / very-long-chain 3-oxoacyl-CoA reductase: EIN_064450, EIN_405170.
* Estriol <=> 16alpha-Hydroxyestrone. Estriol + NAD+ <=> 16alpha-Hydroxyestrone + NADH + H+ (R04681, EC 1.1.1.62). Catalysed by 17beta-estradiol 17-dehydrogenase / very-long-chain 3-oxoacyl-CoA reductase: EIN_064450, EIN_405170.
* Estriol <=> 16alpha-Hydroxyestrone. Estriol + NADP+ <=> 16alpha-Hydroxyestrone + NADPH + H+ (R04682, EC 1.1.1.62). Catalysed by 17beta-estradiol 17-dehydrogenase / very-long-chain 3-oxoacyl-CoA reductase: EIN_064450, EIN_405170.
* Estrone <=> Estradiol-17beta. Estradiol-17beta + NADP+ <=> Estrone + NADPH + H+ (R02353, EC 1.1.1.62). Catalysed by 17beta-estradiol 17-dehydrogenase / very-long-chain 3-oxoacyl-CoA reductase: EIN_064450, EIN_405170.
* Thymidine <=> dTMP. ATP + Thymidine <=> ADP + dTMP (R01567, EC 2.7.1.21). Catalysed by thymidine kinase: EIN_052520.
* Thymidine <=> dTMP. dTMP + H2O <=> Thymidine + Orthophosphate (R01569, EC 3.1.3.89). Catalysed by 5'-deoxynucleotidase: EIN_170830.
* Biotin <=> Biotinyl-5'-AMP. ATP + Biotin <=> Diphosphate + Biotinyl-5'-AMP (R01074, EC 6.3.4.15). Catalysed by BirA family transcriptional regulator, biotin operon repressor / biotin---[acetyl-CoA-carboxylase] ligase: EIN_064740.
